One subsystem of Lactobacillus paralimentarius DSM 13238 = JCM 10415 (Tjmoutinho/Lactobacillus), a genome-scale metabolic model of Companilactobacillus paralimentarius DSM 13238 = JCM 10415: 11 reactions and 6 genes.
The model file names no subsystems; reactions are grouped by the subsystem or pathway that their identifiers have in BiGG, VMH, KEGG or MetaCyc, so a group may be only a fragment of its pathway.

1. ATP:pantothenate 4'-phosphotransferase, EC 2.7.1.33
   ATP + PAN <-> ADP + H+ + 4-phosphopantothenate  (cytosol)
   Genes: 1122151_._5_._peg_._1254 or 1122151_._5_._peg_._1254

2. (R)-4'-Phosphopantothenate:L-cysteine ligase, EC 6.3.2.5
   CTP + L-Cysteine + 4-phosphopantothenate -> PPi + CMP + 2 H+ + (R)-4'-Phosphopantothenoyl-L-cysteine  (cytosol)
   Genes: 1122151_._5_._peg_._56

3. ATP:pantothenate 4'-phosphotransferase, EC 2.7.1.33
   ATP + N-Pantothenoylcysteine <-> ADP + H+ + (R)-4'-Phosphopantothenoyl-L-cysteine  (cytosol)
   Genes: 1122151_._5_._peg_._1254

4. N-[(R)-4'-Phosphopantothenoyl]-L-cysteine carboxy-lyase, EC 4.1.1.36
   H+ + (R)-4'-Phosphopantothenoyl-L-cysteine -> CO2 + Phosphopantetheine  (cytosol)
   Genes: 1122151_._5_._peg_._56 and 1122151_._5_._peg_._56

5. ATP:pantetheine-4'-phosphate adenylyltransferase, EC 2.7.7.3
   ATP + Phosphopantetheine <-> PPi + Dephospho-CoA  (cytosol)
   Genes: 1122151_._5_._peg_._1034

6. ATP:dephospho-CoA 3'-phosphotransferase, EC 2.7.1.24
   ATP + Dephospho-CoA -> ADP + CoA + H+  (cytosol)
   Genes: 1122151_._5_._peg_._1804

7. ATP:pantothenate 4'-phosphotransferase, EC 2.7.1.33, 2.7.1.34
   ATP + Pantetheine <-> ADP + H+ + Phosphopantetheine  (cytosol)
   Genes: 1122151_._5_._peg_._1254

8. (R)-4'-Phosphopantothenate:L-cysteine ligase, EC 6.3.2.5, 6.3.2.51
   ATP + L-Cysteine + 4-phosphopantothenate -> PPi + AMP + 2 H+ + (R)-4'-Phosphopantothenoyl-L-cysteine  (cytosol)
   Genes: 1122151_._5_._peg_._56

9. (R)-Pantoate:NADP+ 2-oxidoreductase, EC 1.1.1.169
   NADP + Pantoate <-> NADPH + H+ + 2-Dehydropantoate  (cytosol)
   Genes: 1122151_._5_._peg_._2023 or 1122151_._5_._peg_._2023

10. 5,10-Methylenetetrahydrofolate:3-methyl-2-oxobutanoate hydroxymethyltransferase, EC 2.1.2.11
   H2O + 3-Methyl-2-oxobutanoate + 5-10-Methylenetetrahydrofolate <-> Tetrahydrofolate + 2-Dehydropantoate  (cytosol)
   Genes: 1122151_._5_._peg_._1540

11. CoA:apo-[acyl-carrier-protein] pantetheinephosphotransferase, EC 2.7.8.-, 2.7.8.7
   CoA + apo-ACP -> Adenosine 3-5-bisphosphate + ACP  (cytosol)

Subsystem: Pantothenate and CoA biosynthesis